Organism: Bos taurus
Category: Metabolite Pathway / Metabolic
Propagated by homology from SMP0032009

Summary
A triglyceride (TG, triacylglycerol, TAG, or triacylglyceride) is an ester derived from glycerol and three fatty acids. Triglycerides are the main constituents of body fat in humans and other animals, as well as vegetable fat. They are also present in the blood to enable the bidirectional transference of adipose fat and blood glucose from the liver, and are a major component of human skin oils. (Wikipedia) De novo biosynthesis of triglycerides is also known as the phosphatidic acid pathway, and it is mainly associated with the liver and adipose tissue. All membrane-localized enzymes are coloured dark green in the image. First, dihydroxyacetone phosphate (or glycerone phosphate) from glycolysis is used by the cytosolic enzyme glycerol-3-phosphate dehydrogenase [NAD(+)] to synthesize sn-glycerol 3-phosphate. Second, the mitochondrial outer membrane enzyme glycerol-3-phosphate acyltransferase esterifies an acyl-group to the sn-1 position of sn-glycerol 3-phosphate to form 1-acyl-sn-glycerol 3-phosphate (lysophosphatidic acid or LPA). The next three steps are localized to the endoplasmic reticulum membrane. The enzyme 1-acyl-sn-glycerol-3-phosphate acyltransferase converts LPA into phosphatidic acid (1,2-diacyl-sn-glycerol 3-phosphate) by esterifying an acyl-group to the sn-2 position of the glycerol backbone. Next, magnesium-dependent phosphatidate phosphatase catalyzes the conversion of phosphatidic acid into diacylglycerol. Last, the enzyme diacylglycerol O-acyltransferase synthesizes triacylglycerol from diacylglycerol and a fatty acyl-CoA.

Proteins
Glycerol-3-phosphate dehydrogenase [NAD(+)], cytoplasmic (GPD1, Q5EA88)

Metabolites
Anteisoheneicosanoyl-CoA; Coenzyme A; Decanoyl-CoA; DG(10:0/a-21:0/0:0); Dihydroxyacetone phosphate; Glycerol 3-phosphate; Hydrogen Ion; Lauroyl-CoA; LysoPA(10:0/0:0); NAD; NADH; PA(10:0/a-21:0); Phosphate; TG(10:0/a-21:0/12:0); Water

Reactions among these elements
1. Dihydroxyacetone phosphate + NADH => Glycerol 3-phosphate + NAD; enzyme: Glycerol-3-phosphate dehydrogenase [NAD(+)], cytoplasmic (GPD1)
2. Decanoyl-CoA + Glycerol 3-phosphate => Coenzyme A + LysoPA(10:0/0:0); enzyme: Glycerol-3-phosphate acyltransferase (GNPAT), glycerol-3-phosphate acyltransferase
3. LysoPA(10:0/0:0) + Anteisoheneicosanoyl-CoA => Coenzyme A + PA(10:0/a-21:0); enzyme: 1-Acyl-sn-glycerol-3-phosphate acyltransferase (AGPAT1)
4. PA(10:0/a-21:0) + Water => DG(10:0/a-21:0/0:0) + Phosphate; enzyme: Phosphatidate phosphatase
5. DG(10:0/a-21:0/0:0) + Lauroyl-CoA => TG(10:0/a-21:0/12:0) + Coenzyme A; enzyme: Diacylglycerol O-acyltransferase

References
PMID 16305752, PMID 16276094, PMID 11860120, PMID 19393038, PMID 11827942, PMID 12077321

Pathway: De Novo Triacylglycerol Biosynthesis TG(10:0/a-21:0/12:0) (SMP0158792)